GCA_900106755.1 (dienerlab/2026_strain_course): PWY-8440
Organism: an organism or community that the file does not name
17 reactions and 8 genes.

reaction | equation | compartment | EC | gene rule | PMID
Adenosine:phosphate alpha-D-ribosyltransferase | Phosphate + Adenosine <=> Adenine + Ribose 1-phosphate | cytosol | 2.4.2.1 | FNNN01000014_1_108 or FNNN01000041_1_10 | -
Deoxyadenosine:orthophosphate ribosyltransferase | Phosphate + Deoxyadenosine <=> Adenine + deoxyribose-1-phosphate | cytosol | 2.4.2.1 | FNNN01000014_1_108 or FNNN01000041_1_10 | -
Deoxyguanosine:orthophosphate ribosyltransferase | Phosphate + Deoxyguanosine <=> Guanine + deoxyribose-1-phosphate | cytosol | 2.4.2.1 | FNNN01000014_1_108 or FNNN01000041_1_10 | -
guanosine:phosphate alpha-D-ribosyltransferase | Phosphate + Guanosine <=> Ribose 1-phosphate + Guanine | cytosol | 2.4.2.1 | FNNN01000014_1_108 or FNNN01000041_1_10 | -
inosine:phosphate alpha-D-ribosyltransferase | Phosphate + Inosine <=> Ribose 1-phosphate + HYXN | cytosol | 2.4.2.1 | FNNN01000014_1_108 or FNNN01000041_1_10 | -
Deoxyinosine:orthophosphate ribosyltransferase | Phosphate + Deoxyinosine <=> HYXN + deoxyribose-1-phosphate | cytosol | 2.4.2.1 | FNNN01000014_1_108 or FNNN01000041_1_10 | -
deoxyuridine:orthophosphate 2-deoxy-D-ribosyltransferase | Phosphate + Deoxyuridine <=> Uracil + deoxyribose-1-phosphate | cytosol | 2.4.2.1 | FNNN01000014_1_108 or FNNN01000041_1_10 | -
purine-nucleoside:phosphate ribosyltransferase | Phosphate + Nebularine <=> Ribose 1-phosphate + Purine | cytosol | 2.4.2.1 | FNNN01000014_1_108 or FNNN01000041_1_10 | -
1,2-Ethanediol:NAD+ oxidoreductase | NAD + 1,2-Ethanediol <=> H+ + NADH + Glycolaldehyde | cytosol | 1.1.1.77 | FNNN01000042_1_20 | -
Propane-1,2-diol:NAD+ oxidoreductase | NAD + 1,2-Propanediol <=> H+ + NADH + L-Lactaldehyde | cytosol | 1.1.1.77 | FNNN01000042_1_20 | -
L-Fuculose-1-phosphate lactaldehyde-lyase | L-Fuculose1-phosphate <=> Glycerone-phosphate + L-Lactaldehyde | cytosol | 4.1.2.17 | FNNN01000005_1_31 or FNNN01000005_1_34 or FNNN01000009_1_101 | -
(S)-Propane-1,2-diol:NAD+ oxidoreductase | NAD + (2S)-propane-1,2-diol <=> H+ + NADH + L-Lactaldehyde | cytosol | 1.1.1.77 | FNNN01000042_1_20 | -
N-Ribosylnicotinamide:orthophosphate ribosyltransferase | Phosphate + N-Ribosylnicotinamide => H+ + Ribose 1-phosphate + Nicotinamide | cytosol | 2.4.2.1 | FNNN01000014_1_108 or FNNN01000041_1_10 | -
Nicotinate D-ribonucleoside:orthophosphate ribosyltransferase | Phosphate + Nicotinate D-ribonucleoside => H+ + Ribose 1-phosphate + Niacin | cytosol | 2.4.2.1 | FNNN01000014_1_108 or FNNN01000041_1_10 | -
Xanthosine:orthophosphate ribosyltransferase | Phosphate + Xanthosine => Ribose 1-phosphate + XAN | cytosol | 2.4.2.1 | FNNN01000014_1_108 or FNNN01000041_1_10 | -
(R)-Propane-1,2-diol:NAD+ oxidoreductase | NAD + (R)-1,2-Propanediol <=> H+ + NADH + D-Lactaldehyde | cytosol | 1.1.1.77 | FNNN01000042_1_20 | -
ribose 1,5-bisphosphate isomerase | Ribose 1,5-bisphosphate <=> 2 H+ + D-Ribulose 1,5-bisphosphate | cytosol | 5.3.1.29 | FNNN01000022_1_33 or FNNN01000024_1_67 | -

Genes: FNNN01000014_1_108, FNNN01000041_1_10, FNNN01000042_1_20, FNNN01000005_1_31, FNNN01000005_1_34, FNNN01000009_1_101, FNNN01000022_1_33, FNNN01000024_1_67